L_lactis_3A (DriesClose/Validation-PaRMMoSaHN): L-Ndelta-acetylornithine biosynthesis
Organism: an organism or community that the file does not name
5 reactions and 4 genes.

reaction | equation | compartment | EC | gene rule | PMID
rxn00179_c0: ATP:L-glutamate 5-phosphotransferase | ATP + L-Glutamate <=> ADP + L-Glutamyl 5-phosphate | cytosol | 2.7.2.11 | EABAIN_08670 | -
rxn02373_c0: L-glutamate-5-semialdehyde:NADP+ 5-oxidoreductase (phosphorylating) | H+ + NADPH + L-Glutamyl 5-phosphate => Phosphate + NADP + L-Glutamate5-semialdehyde | cytosol | 1.2.1.41 | EABAIN_08665 | -
rxn02374_c0: L-glutamate 5-semialdehyde dehydratase (spontaneous) | L-Glutamate5-semialdehyde => H2O + H+ + 1-Pyrroline-5-carboxylate | cytosol | - | - | -
rxn02990_c0: (S)-4-Amino-5-oxopentanoate:NADP+ 5-oxidoreductase | NADPH + L-Glutamyl 1-phosphate => Phosphate + NADP + L-Glutamate1-semialdehyde | cytosol | 1.2.1.41 | EABAIN_08665 | -
rxn13741_c0: proline oxidase | L-Proline + Ubiquinone-8 => H+ + 1-Pyrroline-5-carboxylate + Ubiquinol-8 | cytosol | 1.5.1.2 | EABAIN_08070 or EABAIN_10540 | -

Genes: EABAIN_08670, EABAIN_08665, EABAIN_08070, EABAIN_10540